One subsystem of Lactobacillus fermentum CECT 5716 (Tjmoutinho/Lactobacillus), a genome-scale metabolic model of Limosilactobacillus fermentum CECT 5716: 4 reactions and 5 genes.
The model file names no subsystems; reactions are grouped by the subsystem or pathway that their identifiers have in BiGG, VMH, KEGG or MetaCyc, so a group may be only a fragment of its pathway.

1. 2-phenylacetamide amidohydrolase, EC 3.5.1.4
   H2O + H+ + 2-Phenylacetamide <-> NH3 + PACT  (cytosol)
   Genes: 712938_._3_._peg_._309

2. acetaldehyde:NAD+ oxidoreductase (CoA-acetylating), EC 1.2.1.10
   NAD + CoA + Acetaldehyde <-> NADH + Acetyl-CoA + H+  (cytosol)
   Genes: 712938_._3_._peg_._237

3. (S)-3-hydroxyacyl-CoA:NAD+ oxidoreductase, EC 1.1.1.157, 1.1.1.35
   NAD + 4 H+ + (3S)-3-Hydroxyadipyl-CoA <-> NADH + 3-Oxoadipyl-CoA  (cytosol)
   Genes: 712938_._3_._peg_._1200 or 712938_._3_._peg_._1200

4. L-Phenylalanine:2-oxoglutarate aminotransferase, EC 2.6.1.1, 2.6.1.5, 2.6.1.57
   2-Oxoglutarate + L-Phenylalanine <-> L-Glutamate + Phenylpyruvate  (cytosol)
   Genes: 712938_._3_._peg_._1339 or 712938_._3_._peg_._874

Subsystem: Phenylalanine metabolism